One subsystem of KBase model GCF_001040945.1, a genome-scale metabolic model of Herbaspirillum seropedicae: 9 reactions and 7 genes.
The model file names no subsystems; reactions are grouped by the subsystem or pathway that their identifiers have in BiGG, VMH, KEGG or MetaCyc, so a group may be only a fragment of its pathway.

- D-Ribulose5-phosphate → Formate + H+ + 3-4-dihydroxy-2-butanone4-phosphate in the cytosol. D-ribulose 5-phosphate formate-lyase (L-3,4-dihydroxybutan-2-one 4-phosphate-forming) (EC 4.1.99.12), encoded by ribBA [ACP92_RS17850] and ribA [ACP92_RS23800]. KEGG R07281.
- 4--1-D-Ribitylamino-5-aminouracil + 3-4-dihydroxy-2-butanone4-phosphate ⇌ 2 H2O + Phosphate + H+ + 6-7-Dimethyl-8--1-D-ribityllumazine in the cytosol. 5-amino-6-(D-ribitylamino)uracil butanedionetransferase (EC 2.5.1.78), encoded by ribH [ACP92_RS17845] and ACP92_RS09785. KEGG R04457.
- H+ + 2 6-7-Dimethyl-8--1-D-ribityllumazine → Riboflavin + 4--1-D-Ribitylamino-5-aminouracil in the cytosol. 6,7-Dimethyl-8-(1-D-ribityl)lumazine:6,7-dimethyl-8-(1-D-ribityl)lumazine 2,3-butanediyltransferase (EC 2.5.1.9), encoded by ACP92_RS18190. KEGG R00066.
- ATP + Riboflavin ⇌ ADP + FMN + H+ in the cytosol. ATP:riboflavin 5'-phosphotransferase (EC 2.7.1.26), encoded by ACP92_RS07025. KEGG R00549.
- ATP + FMN → PPi + FAD in the cytosol. ATP:FMN adenylyltransferase (EC 2.7.7.2), encoded by ACP92_RS07025. KEGG R00161.
- 3 H2O + GTP → PPi + Formate + 3 H+ + 2,5-Diamino-6-(5'-phosphoribosylamino)-4-pyrimidineone in the cytosol. GTP 7,8-8,9-dihydrolase (diphosphate-forming) (EC 3.5.4.25), encoded by ribBA [ACP92_RS17850] and ribA [ACP92_RS23800]. KEGG R00425.
- H2O + H+ + 2,5-Diamino-6-(5'-phosphoribosylamino)-4-pyrimidineone → NH3 + 5-Amino-6--5-phosphoribosylaminouracil in the cytosol. 2,5-Diamino-6-hydroxy-4-(5-phosphoribosylamino)-pyrimidine 2-aminohydrolase (EC 3.5.4.26), encoded by ribD [ACP92_RS18185]. KEGG R03459.
- NADP + 5-Amino-6--5-phosphoribitylaminouracil ⇌ NADPH + H+ + 5-Amino-6--5-phosphoribosylaminouracil in the cytosol. 5-amino-6-(5-phosphoribitylamino)uracil:NADP+ 1'-oxidoreductase (EC 1.1.1.193), encoded by ribD [ACP92_RS18185]. KEGG R03458.
- H2O + 5-Amino-6--5-phosphoribitylaminouracil → Phosphate + 4--1-D-Ribitylamino-5-aminouracil in the cytosol. pyrimidine phosphatase (EC 3.1.3.-, 3.1.3.104), no gene assigned. KEGG R07280.

Subsystem: Riboflavin metabolism